One subsystem of AGORA2 Escherichia coli DEC4C, a genome-scale metabolic model of Escherichia coli DEC4C, version 2.01: 4 reactions and 6 genes.

1. Adenine Phosphoribosyltransferase, EC 2.4.2.7, 2.4.2.8
   Adenine + 5-Phospho-alpha-D-ribose 1-diphosphate -> AMP + Diphosphate  (cytosol)
   Genes: BC28_RS23180 or WP_001301904.1
   Rhea 16612; KEGG R00190; MetaNetX MNXR95482

2. Guanine Phosphoribosyltransferase, EC 2.4.2.22, 2.4.2.7, 2.4.2.8
   Guanine + 5-Phospho-alpha-D-ribose 1-diphosphate -> GMP + Diphosphate  (cytosol)
   Genes: BC28_RS00470 or BC28_RS24510
   Rhea 25427; KEGG R01229; MetaNetX MNXR100409

3. Hypoxanthine Phosphoribosyltransferase (Hypoxanthine), EC 2.4.2.8
   Hypoxanthine + 5-Phospho-alpha-D-ribose 1-diphosphate -> IMP + Diphosphate  (cytosol)
   Genes: BC28_RS00470
   Rhea 17976; KEGG R01132; MetaNetX MNXR100752

4. uracil phosphoribosyltransferase, EC 2.4.2.9
   5-Phospho-alpha-D-ribose 1-diphosphate + uracil -> Diphosphate + UMP  (cytosol)
   Genes: (BC28_RS10910 or WP_001295473.1) and unknown gene
   KEGG R00966; MetaNetX MNXR105142

Subsystem: Nucleotide salvage pathway